# Biosynthesis of cofactors - Aggregatibacter actinomycetemcomitans D7S-1
KEGG pathway aan01240
Organism: Aggregatibacter actinomycetemcomitans D7S-1 (Prokaryotes > Bacteria > other Gammaproteobacteria > Aggregatibacter)
The steps and any description are KEGG's general ones. This genome's genes are matched to them by orthology.
Class: Pathway map

[Heme biosynthesis, plants and bacteria, glutamate => heme (module M00121, complete in this genome)]
Step 1: L-Glutamate => L-Glutamyl-tRNA(Glu). tRNA(Glu) + L-Glutamate + ATP <=> L-Glutamyl-tRNA(Glu) + Diphosphate + AMP (R05578, EC 6.1.1.17). Catalysed by glutamyl-tRNA synthetase: D7S_02845.
Step 2: L-Glutamyl-tRNA(Glu) => (S)-4-Amino-5-oxopentanoate. L-Glutamyl-tRNA(Glu) + NADPH + H+ <=> (S)-4-Amino-5-oxopentanoate + tRNA(Glu) + NADP+ (R04109, EC 1.2.1.70). Catalysed by glutamyl-tRNA reductase: hemA (D7S_00429).
Step 3: (S)-4-Amino-5-oxopentanoate => 5-Aminolevulinate. 5-Aminolevulinate <=> (S)-4-Amino-5-oxopentanoate (R02272, EC 5.4.3.8). Catalysed by glutamate-1-semialdehyde 2,1-aminomutase: D7S_00372.
Step 4: 5-Aminolevulinate => Porphobilinogen. 2 5-Aminolevulinate <=> Porphobilinogen + 2 H2O (R00036, EC 4.2.1.24). Catalysed by porphobilinogen synthase: D7S_00794.
Step 5: Porphobilinogen => Hydroxymethylbilane. 4 Porphobilinogen + H2O <=> Hydroxymethylbilane + 4 Ammonia (R00084, EC 2.5.1.61). Catalysed by hydroxymethylbilane synthase: D7S_00977.
Step 6: Hydroxymethylbilane => Uroporphyrinogen III. Hydroxymethylbilane <=> Uroporphyrinogen III + H2O (R03165, EC 4.2.1.75). Catalysed by uroporphyrinogen-III synthase: D7S_00976.
Step 7: Uroporphyrinogen III => Coproporphyrinogen III. Uroporphyrinogen III <=> Coproporphyrinogen III + 4 CO2 (R03197, EC 4.1.1.37). Catalysed by uroporphyrinogen decarboxylase: hemE (D7S_00987).
Step 8: Coproporphyrinogen III => Protoporphyrinogen IX. Coproporphyrinogen III + 2 S-Adenosyl-L-methionine <=> Protoporphyrinogen IX + 2 CO2 + 2 L-Methionine + 2 5'-Deoxyadenosine (R06895, EC 1.3.98.3). Catalysed by oxygen-independent coproporphyrinogen III oxidase: D7S_01658.
Step 9: Protoporphyrinogen IX => Protoporphyrin. Protoporphyrinogen IX + 3 Quinone <=> Protoporphyrin + 3 Hydroquinone (R09489, EC 1.3.5.3). Catalysed by menaquinone-dependent protoporphyrinogen oxidase: D7S_00764.
Step 10: Protoporphyrin => Heme. Protoporphyrin + Fe2+ <=> Heme + 2 H+ (R00310, EC 4.98.1.1). Catalysed by protoporphyrin/coproporphyrin ferrochelatase: hemH (D7S_00397).

[Pimeloyl-ACP biosynthesis, BioC-BioH pathway, malonyl-ACP => pimeloyl-ACP (module M00572, complete in this genome)]
Step 1: Malonyl-[acyl-carrier protein] => Malonyl-[acp] methyl ester. S-Adenosyl-L-methionine + Malonyl-[acyl-carrier protein] <=> S-Adenosyl-L-homocysteine + Malonyl-[acp] methyl ester (R09543, EC 2.1.1.197). Catalysed by malonyl-CoA O-methyltransferase: D7S_01179.
Step 2: Malonyl-[acp] methyl ester => 3-Ketoglutaryl-[acp] methyl ester. Malonyl-[acp] methyl ester + Malonyl-[acyl-carrier protein] <=> 3-Ketoglutaryl-[acp] methyl ester + CO2 + Acyl-carrier protein (R10115, EC 2.3.1.179, 2.3.1.41). Catalysed by 3-oxoacyl-[acyl-carrier-protein] synthase I: D7S_01340, D7S_01536; 3-oxoacyl-[acyl-carrier-protein] synthase II: D7S_01337.
Step 3: 3-Ketoglutaryl-[acp] methyl ester => 3-Hydroxyglutaryl-[acp] methyl ester. 3-Ketoglutaryl-[acp] methyl ester + NADPH + H+ <=> 3-Hydroxyglutaryl-[acp] methyl ester + NADP+ (R10116, EC 1.1.1.100). Catalysed by 3-oxoacyl-[acyl-carrier protein] reductase: fabG (D7S_01186), fabG (D7S_01338).
Step 4: 3-Hydroxyglutaryl-[acp] methyl ester => Enoylglutaryl-[acp] methyl ester. 3-Hydroxyglutaryl-[acp] methyl ester <=> Enoylglutaryl-[acp] methyl ester + H2O (R10117, EC 4.2.1.59). Catalysed by 3-hydroxyacyl-[acyl-carrier-protein] dehydratase: D7S_00924.
Step 5: Enoylglutaryl-[acp] methyl ester => Glutaryl-[acp] methyl ester. Enoylglutaryl-[acp] methyl ester + NADPH + H+ <=> Glutaryl-[acp] methyl ester + NADP+ (R10118, EC 1.3.1.10). Catalysed by enoyl-[acyl-carrier protein] reductase I: D7S_00552.
Step 6: Glutaryl-[acp] methyl ester => 3-Ketopimeloyl-[acp] methyl ester. Glutaryl-[acp] methyl ester + Malonyl-[acyl-carrier protein] <=> 3-Ketopimeloyl-[acp] methyl ester + CO2 + Acyl-carrier protein (R10119, EC 2.3.1.179, 2.3.1.41). Catalysed by 3-oxoacyl-[acyl-carrier-protein] synthase I: D7S_01340, D7S_01536; 3-oxoacyl-[acyl-carrier-protein] synthase II: D7S_01337.
Step 7: 3-Ketopimeloyl-[acp] methyl ester => 3-Hydroxypimeloyl-[acp] methyl ester. 3-Ketopimeloyl-[acp] methyl ester + NADPH + H+ <=> 3-Hydroxypimeloyl-[acp] methyl ester + NADP+ (R10120, EC 1.1.1.100). Catalysed by 3-oxoacyl-[acyl-carrier protein] reductase: fabG.
Step 8: 3-Hydroxypimeloyl-[acp] methyl ester => Enoylpimeloyl-[acp] methyl ester. 3-Hydroxypimeloyl-[acp] methyl ester <=> Enoylpimeloyl-[acp] methyl ester + H2O (R10121, EC 4.2.1.59). Catalysed by 3-hydroxyacyl-[acyl-carrier-protein] dehydratase: D7S_00924.
Step 9: Enoylpimeloyl-[acp] methyl ester => Pimeloyl-[acyl-carrier protein] methyl ester. Enoylpimeloyl-[acp] methyl ester + NADPH + H+ <=> Pimeloyl-[acyl-carrier protein] methyl ester + NADP+ (R10122, EC 1.3.1.10). Catalysed by enoyl-[acyl-carrier protein] reductase I: D7S_00552.
Step 10: Pimeloyl-[acyl-carrier protein] methyl ester => Pimeloyl-[acyl-carrier protein]. Pimeloyl-[acyl-carrier protein] methyl ester + H2O <=> Pimeloyl-[acyl-carrier protein] + Methanol (R09725, EC 3.1.1.85). Catalysed by pimeloyl-[acyl-carrier protein] methyl ester esterase: D7S_01178.

[Riboflavin biosynthesis, plants and bacteria, GTP => riboflavin/FMN/FAD (module M00125, complete in this genome)]
Step 1: GTP => 2,5-Diamino-6-(5-phospho-D-ribosylamino)pyrimidin-4(3H)-one. GTP + 4 H2O <=> Formate + 2,5-Diamino-6-(5-phospho-D-ribosylamino)pyrimidin-4(3H)-one + 2 Orthophosphate (R00425, EC 3.5.4.25). Catalysed by GTP cyclohydrolase II: D7S_02205.
Step 2: 2,5-Diamino-6-(5-phospho-D-ribosylamino)pyrimidin-4(3H)-one => 5-Amino-6-(5'-phosphoribosylamino)uracil. 2,5-Diamino-6-(5-phospho-D-ribosylamino)pyrimidin-4(3H)-one + H2O <=> 5-Amino-6-(5'-phosphoribosylamino)uracil + Ammonia (R03459, EC 3.5.4.26). Catalysed by diaminohydroxyphosphoribosylaminopyrimidine deaminase / 5-amino-6-(5-phosphoribosylamino)uracil reductase: ribD (D7S_00233).
Step 3: 5-Amino-6-(5'-phosphoribosylamino)uracil => 5-Amino-6-(5'-phospho-D-ribitylamino)uracil. 5-Amino-6-(5'-phospho-D-ribitylamino)uracil + NADP+ <=> 5-Amino-6-(5'-phosphoribosylamino)uracil + NADPH + H+ (R03458, EC 1.1.1.193). Catalysed by diaminohydroxyphosphoribosylaminopyrimidine deaminase / 5-amino-6-(5-phosphoribosylamino)uracil reductase: ribD.
Step 4: 5-Amino-6-(5'-phospho-D-ribitylamino)uracil => 5-Amino-6-(1-D-ribitylamino)uracil. 5-Amino-6-(5'-phospho-D-ribitylamino)uracil + H2O <=> 5-Amino-6-(1-D-ribitylamino)uracil + Orthophosphate (R07280, EC 3.1.3.104). Catalysed by FMN hydrolase / 5-amino-6-(5-phospho-D-ribitylamino)uracil phosphatase: D7S_01356.
Step 5: New starting compound: D-Ribulose 5-phosphate => L-3,4-Dihydroxybutan-2-one 4-phosphate. D-Ribulose 5-phosphate <=> L-3,4-Dihydroxybutan-2-one 4-phosphate + Formate (R07281, EC 4.1.99.12). Catalysed by 3,4-dihydroxy 2-butanone 4-phosphate synthase: ribB (D7S_01576).
Step 6: 5-Amino-6-(1-D-ribitylamino)uracil + L-3,4-Dihydroxybutan-2-one 4-phosphate => 6,7-Dimethyl-8-(D-ribityl)lumazine. 5-Amino-6-(1-D-ribitylamino)uracil + L-3,4-Dihydroxybutan-2-one 4-phosphate <=> 6,7-Dimethyl-8-(D-ribityl)lumazine + 2 H2O + Orthophosphate (R04457, EC 2.5.1.78). Catalysed by 6,7-dimethyl-8-ribityllumazine synthase: ribH (D7S_02385).
Step 7: 6,7-Dimethyl-8-(D-ribityl)lumazine => Riboflavin. 2 6,7-Dimethyl-8-(D-ribityl)lumazine <=> Riboflavin + 5-Amino-6-(1-D-ribitylamino)uracil (R00066, EC 2.5.1.9). Catalysed by riboflavin synthase: D7S_02226.
Step 8: Riboflavin => FMN. ATP + Riboflavin <=> ADP + FMN (R00549, EC 2.7.1.26). Catalysed by riboflavin kinase / FMN adenylyltransferase: D7S_01851.
Step 9: FMN => FAD. ATP + FMN <=> Diphosphate + FAD (R00161, EC 2.7.7.2). Catalysed by riboflavin kinase / FMN adenylyltransferase: D7S_01851.

[Tetrahydrofolate biosynthesis, GTP => THF (module M00126, complete in this genome)]
Step 1: GTP => Formamidopyrimidine nucleoside triphosphate. GTP + H2O <=> Formamidopyrimidine nucleoside triphosphate (R00428, EC 3.5.4.16). Catalysed by GTP cyclohydrolase IA: folE (D7S_02220).
Step 2: Formamidopyrimidine nucleoside triphosphate => 2,5-Diaminopyrimidine nucleoside triphosphate. Formamidopyrimidine nucleoside triphosphate + H2O <=> 2,5-Diaminopyrimidine nucleoside triphosphate + Formate (R05046, EC 3.5.4.16). Catalysed by GTP cyclohydrolase IA: folE.
Step 3: 2,5-Diaminopyrimidine nucleoside triphosphate <=> 2,5-Diamino-6-(5'-triphosphoryl-3',4'-trihydroxy-2'-oxopentyl)-amino-4-oxopyrimidine (R05048, EC 3.5.4.16). Catalysed by GTP cyclohydrolase IA: folE.
Step 4: 2,5-Diamino-6-(5'-triphosphoryl-3',4'-trihydroxy-2'-oxopentyl)-amino-4-oxopyrimidine => 7,8-Dihydroneopterin 3'-triphosphate. 7,8-Dihydroneopterin 3'-triphosphate + H2O <=> 2,5-Diamino-6-(5'-triphosphoryl-3',4'-trihydroxy-2'-oxopentyl)-amino-4-oxopyrimidine (R04639, EC 3.5.4.16). Catalysed by GTP cyclohydrolase IA: folE.
Step 5: 7,8-Dihydroneopterin 3'-triphosphate => Dihydroneopterin phosphate. 7,8-Dihydroneopterin 3'-triphosphate + H2O <=> Dihydroneopterin phosphate + Diphosphate (R04638, EC 3.6.1.67). Catalysed by dihydroneopterin triphosphate diphosphatase: D7S_00637.
Step 6: Dihydroneopterin phosphate => 7,8-Dihydroneopterin. Reaction R04621. No gene is listed for this step.
Step 7: 7,8-Dihydroneopterin => 6-(Hydroxymethyl)-7,8-dihydropterin. 7,8-Dihydroneopterin <=> Glycolaldehyde + 6-(Hydroxymethyl)-7,8-dihydropterin (R03504, EC 4.1.2.25). Catalysed by 7,8-dihydroneopterin aldolase/epimerase/oxygenase: D7S_01912.
Step 8: 6-(Hydroxymethyl)-7,8-dihydropterin => 6-Hydroxymethyl-7,8-dihydropterin diphosphate. ATP + 6-(Hydroxymethyl)-7,8-dihydropterin <=> AMP + 6-Hydroxymethyl-7,8-dihydropterin diphosphate (R03503, EC 2.7.6.3). Catalysed by 2-amino-4-hydroxy-6-hydroxymethyldihydropteridine diphosphokinase: D7S_00326.
Step 9: From the product of step 7: 6-(Hydroxymethyl)-7,8-dihydropterin => Dihydropteroate. 6-(Hydroxymethyl)-7,8-dihydropterin + 4-Aminobenzoate <=> Dihydropteroate + H2O (R03066, EC 2.5.1.15). Catalysed by dihydropteroate synthase: folP (D7S_02244).
Step 10: From the product of step 8: 6-Hydroxymethyl-7,8-dihydropterin diphosphate => Dihydropteroate. 6-Hydroxymethyl-7,8-dihydropterin diphosphate + 4-Aminobenzoate <=> Diphosphate + Dihydropteroate (R03067, EC 2.5.1.15). Catalysed by dihydropteroate synthase: folP.
Step 11: Dihydropteroate => Dihydrofolate. ATP + Dihydropteroate + L-Glutamate <=> ADP + Orthophosphate + Dihydrofolate (R02237, EC 6.3.2.12, 6.3.2.17). Catalysed by dihydrofolate synthase / folylpolyglutamate synthase: D7S_02353.
Step 12: Dihydrofolate <=> Tetrahydrofolate. Tetrahydrofolate + NAD+ <=> Dihydrofolate + NADH + H+ (R00936, EC 1.5.1.3). Catalysed by dihydrofolate reductase: D7S_01169. Alternatively: Tetrahydrofolate + NADP+ <=> Dihydrofolate + NADPH + H+ (R00939, EC 1.5.1.3). Catalysed by dihydrofolate reductase: D7S_01169.

[Pyrimidine ribonucleotide biosynthesis, UMP => UDP/UTP,CDP/CTP (module M00052, complete in this genome)]
Step 1: UMP <=> UDP. ATP + UMP <=> ADP + UDP (R00158, EC 2.7.4.22). Catalysed by uridylate kinase: D7S_00934.
Step 2: UDP <=> UTP. ATP + UDP <=> ADP + UTP (R00156, EC 2.7.4.6). Catalysed by nucleoside-diphosphate kinase: D7S_01562.
Step 3: UTP => CTP. ATP + UTP + Ammonia <=> ADP + Orthophosphate + CTP (R00571, EC 6.3.4.2). Catalysed by CTP synthase: pyrG (D7S_01370). Alternatively: ATP + UTP + L-Glutamine + H2O <=> ADP + Orthophosphate + CTP + L-Glutamate (R00573, EC 6.3.4.2). Catalysed by CTP synthase: pyrG.
Step 4: CTP <=> CDP. ATP + CDP <=> ADP + CTP (R00570, EC 2.7.4.6). Catalysed by nucleoside-diphosphate kinase: D7S_01562.

[Biotin biosynthesis, pimeloyl-ACP/CoA => biotin (module M00123, complete in this genome)]
Step 1: Pimeloyl-[acyl-carrier protein] => 8-Amino-7-oxononanoate. Pimeloyl-[acyl-carrier protein] + L-Alanine <=> 8-Amino-7-oxononanoate + Acyl-carrier protein + CO2 (R10124, EC 2.3.1.47). Catalysed by 8-amino-7-oxononanoate synthase: D7S_01177.
Step 2: New starting compound: Pimeloyl-CoA => 8-Amino-7-oxononanoate. Pimeloyl-CoA + L-Alanine <=> 8-Amino-7-oxononanoate + CoA + CO2 (R03210, EC 2.3.1.47). Catalysed by 8-amino-7-oxononanoate synthase: D7S_01177.
Step 3: 8-Amino-7-oxononanoate => 7,8-Diaminononanoate. S-Adenosyl-L-methionine + 8-Amino-7-oxononanoate <=> S-Adenosyl-4-methylthio-2-oxobutanoate + 7,8-Diaminononanoate (R03231, EC 2.6.1.62). Catalysed by adenosylmethionine---8-amino-7-oxononanoate aminotransferase: D7S_01176.
Step 4: 7,8-Diaminononanoate => Dethiobiotin. ATP + 7,8-Diaminononanoate + CO2 <=> ADP + Orthophosphate + Dethiobiotin (R03182, EC 6.3.3.3). Catalysed by dethiobiotin synthetase: D7S_00012, D7S_01180.
Step 5: Dethiobiotin => Biotin. Dethiobiotin + Sulfur donor + 2 S-Adenosyl-L-methionine + 2 e- + 2 H+ <=> Biotin + 2 L-Methionine + 2 5'-Deoxyadenosine (R01078, EC 2.8.1.6). Catalysed by biotin synthase: D7S_02135.

[Molybdenum cofactor biosynthesis, GTP => molybdenum cofactor (module M00880, complete in this genome)]
Step 1: GTP => (8S)-3',8-Cyclo-7,8-dihydroguanosine 5'-triphosphate. GTP + S-Adenosyl-L-methionine + Reduced acceptor <=> (8S)-3',8-Cyclo-7,8-dihydroguanosine 5'-triphosphate + 5'-Deoxyadenosine + L-Methionine + Acceptor (R09394, EC 4.1.99.22). Catalysed by GTP 3',8-cyclase: moaA (D7S_00003).
Step 2: (8S)-3',8-Cyclo-7,8-dihydroguanosine 5'-triphosphate => Precursor Z. (8S)-3',8-Cyclo-7,8-dihydroguanosine 5'-triphosphate + H2O <=> Precursor Z + Diphosphate (R11372, EC 4.6.1.17). Catalysed by cyclic pyranopterin monophosphate synthase: moaC (D7S_00004).
Step 3: Precursor Z => Molybdopterin. Precursor Z + 2 Thiocarboxy-[sulfur-carrier protein] <=> Molybdopterin + 2 Sulfur-carrier protein (R09395, EC 2.8.1.12). Catalysed by molybdopterin synthase catalytic subunit: moaE (D7S_00006).
Step 4: Molybdopterin => Adenylated molybdopterin. ATP + Molybdopterin <=> Diphosphate + Adenylated molybdopterin (R09726, EC 2.7.7.75). Catalysed by molybdopterin adenylyltransferase: mogA (D7S_00916).
Step 5: Adenylated molybdopterin => Molybdoenzyme molybdenum cofactor. Adenylated molybdopterin + Molybdate <=> Molybdoenzyme molybdenum cofactor + AMP + H2O (R09735, EC 2.10.1.1). Catalysed by molybdopterin molybdotransferase: D7S_02219.

[Adenine ribonucleotide biosynthesis, IMP => ADP,ATP (module M00049, complete in this genome)]
Step 1: IMP => N6-(1,2-Dicarboxyethyl)-AMP. GTP + IMP + L-Aspartate <=> GDP + Orthophosphate + N6-(1,2-Dicarboxyethyl)-AMP (R01135, EC 6.3.4.4). Catalysed by adenylosuccinate synthase: D7S_02063.
Step 2: N6-(1,2-Dicarboxyethyl)-AMP => AMP. N6-(1,2-Dicarboxyethyl)-AMP <=> Fumarate + AMP (R01083, EC 4.3.2.2). Catalysed by adenylosuccinate lyase: D7S_01137.
Step 3: AMP => ADP. ATP + AMP <=> 2 ADP (R00127, EC 2.7.4.3). Catalysed by adenylate kinase: D7S_00484.
Step 4: ADP => ATP. ATP + NDP <=> ADP + Nucleoside triphosphate (R00331, EC 2.7.4.6). Catalysed by nucleoside-diphosphate kinase: D7S_01562.

[Lipoic acid biosynthesis, plants and bacteria, octanoyl-ACP => dihydrolipoyl-E2/H (module M00881, complete in this genome)]
Step 1: Octanoyl-[acp] => [Lipoyl-carrier protein E2]-N6-octanoyl-L-lysine. Octanoyl-[acp] + Lipoyl-carrier protein E2 <=> [Lipoyl-carrier protein E2]-N6-octanoyl-L-lysine + Acyl-carrier protein (R12427, EC 2.3.1.181). Catalysed by lipoyl(octanoyl) transferase: D7S_01199.
Step 2: [Lipoyl-carrier protein E2]-N6-octanoyl-L-lysine => Enzyme N6-(dihydrolipoyl)lysine. [Lipoyl-carrier protein E2]-N6-octanoyl-L-lysine + [Fe-S] cluster scaffold protein carrying a [4Fe-4S]2+ cluster + 2 S-Adenosyl-L-methionine + 2 Reduced [2Fe-2S] ferredoxin + 8 H+ <=> Enzyme N6-(dihydrolipoyl)lysine + [Fe-S] cluster scaffold protein + 2 Hydrogen sulfide + 4 Fe2+ + 2 L-Methionine + 2 5'-Deoxyadenosine + 2 Oxidized [2Fe-2S] ferredoxin (R12423, EC 2.8.1.8). Catalysed by lipoyl synthase: D7S_01200.
Step 3: From the substrate of step 1: Octanoyl-[acp] => [Glycine cleavage system H]-N6-octanoyl-L-lysine. Octanoyl-[acp] + Glycine cleavage system H <=> [Glycine cleavage system H]-N6-octanoyl-L-lysine + Acyl-carrier protein (R12428, EC 2.3.1.181). Catalysed by lipoyl(octanoyl) transferase: D7S_01199.
Step 4: [Glycine cleavage system H]-N6-octanoyl-L-lysine => Dihydrolipoylprotein. [Glycine cleavage system H]-N6-octanoyl-L-lysine + [Fe-S] cluster scaffold protein carrying a [4Fe-4S]2+ cluster + 2 S-Adenosyl-L-methionine + 2 Reduced [2Fe-2S] ferredoxin + 8 H+ <=> Dihydrolipoylprotein + [Fe-S] cluster scaffold protein + 2 Hydrogen sulfide + 4 Fe2+ + 2 L-Methionine + 2 5'-Deoxyadenosine + 2 Oxidized [2Fe-2S] ferredoxin (R12424, EC 2.8.1.8). Catalysed by lipoyl synthase: D7S_01200.

[Menaquinone biosynthesis, chorismate (+ polyprenyl-PP) => menaquinol (module M00116, partly present)]
Step 1: Chorismate <=> Isochorismate (R01717, EC 5.4.4.2). Catalysed by menaquinone-specific isochorismate synthase: D7S_01919.
Step 2: Isochorismate => 2-Succinyl-5-enolpyruvyl-6-hydroxy-3-cyclohexene-1-carboxylate. Isochorismate + 2-Oxoglutarate <=> 2-Succinyl-5-enolpyruvyl-6-hydroxy-3-cyclohexene-1-carboxylate + CO2 (R08165, EC 2.2.1.9). Catalysed by 2-succinyl-5-enolpyruvyl-6-hydroxy-3-cyclohexene-1-carboxylate synthase: D7S_01920.
Step 3: 2-Succinyl-5-enolpyruvyl-6-hydroxy-3-cyclohexene-1-carboxylate => (1R,6R)-6-Hydroxy-2-succinylcyclohexa-2,4-diene-1-carboxylate. 2-Succinyl-5-enolpyruvyl-6-hydroxy-3-cyclohexene-1-carboxylate <=> (1R,6R)-6-Hydroxy-2-succinylcyclohexa-2,4-diene-1-carboxylate + Pyruvate (R08166, EC 4.2.99.20). Catalysed by 2-succinyl-6-hydroxy-2,4-cyclohexadiene-1-carboxylate synthase: D7S_01921.
Step 4: (1R,6R)-6-Hydroxy-2-succinylcyclohexa-2,4-diene-1-carboxylate => 2-Succinylbenzoate. 2-Succinylbenzoate + H2O <=> (1R,6R)-6-Hydroxy-2-succinylcyclohexa-2,4-diene-1-carboxylate (R04031, EC 4.2.1.113). Catalysed by o-succinylbenzoate synthase: D7S_01664.
Step 5: 2-Succinylbenzoate => 2-Succinylbenzoyl-CoA. ATP + 2-Succinylbenzoate + CoA <=> AMP + Diphosphate + 2-Succinylbenzoyl-CoA (R04030, EC 6.2.1.26). Catalysed by o-succinylbenzoate---CoA ligase: D7S_00160.
Step 6: 2-Succinylbenzoyl-CoA => 1,4-Dihydroxy-2-naphthoyl-CoA. 2-Succinylbenzoyl-CoA <=> 1,4-Dihydroxy-2-naphthoyl-CoA + H2O (R07263, EC 4.1.3.36). Catalysed by naphthoate synthase: D7S_01661.
Step 7: 1,4-Dihydroxy-2-naphthoyl-CoA => 1,4-Dihydroxy-2-naphthoate. 1,4-Dihydroxy-2-naphthoyl-CoA + H2O <=> 1,4-Dihydroxy-2-naphthoate + CoA (R07262, EC 3.1.2.28). Catalysed by 1,4-dihydroxy-2-naphthoyl-CoA hydrolase: D7S_00396.
Step 8: 1,4-Dihydroxy-2-naphthoate + all-trans-Polyprenyl diphosphate => Demethylmenaquinol. all-trans-Polyprenyl diphosphate + 1,4-Dihydroxy-2-naphthoate <=> Demethylmenaquinol + Diphosphate + CO2 (R10757, EC 2.5.1.74). Catalysed by 1,4-dihydroxy-2-naphthoate polyprenyltransferase: D7S_01740.
Step 9: Demethylmenaquinol => Menaquinol. Reaction R09736. No gene is listed for this step.

[De novo pyrimidine biosynthesis, glutamine (+ PRPP) => UMP (module M00051, partly present)]
Step 1: L-Glutamine => Carbamoyl phosphate. Reaction R00575. No gene is listed for this step.
Step 2: Carbamoyl phosphate => N-Carbamoyl-L-aspartate. Reaction R01397. No gene is listed for this step.
Step 3: N-Carbamoyl-L-aspartate => (S)-Dihydroorotate. Reaction R01993. No gene is listed for this step.
Step 4: (S)-Dihydroorotate => Orotate. (S)-Dihydroorotate + Quinone <=> Orotate + Hydroquinone (R01868, EC 1.3.5.2). Catalysed by dihydroorotate dehydrogenase: D7S_00057.
Step 5: Orotate + 5-Phospho-alpha-D-ribose 1-diphosphate => Orotidine 5'-phosphate. Orotidine 5'-phosphate + Diphosphate <=> Orotate + 5-Phospho-alpha-D-ribose 1-diphosphate (R01870, EC 2.4.2.10). Catalysed by orotate phosphoribosyltransferase: pyrE (D7S_01054).
Step 6: Orotidine 5'-phosphate => UMP. Orotidine 5'-phosphate <=> UMP + CO2 (R00965, EC 4.1.1.23). Catalysed by orotidine-5'-phosphate decarboxylase: D7S_00168.

[C1-unit interconversion, prokaryotes (module M00140, partly present)]
Step 1: Tetrahydrofolate => 5,10-Methylenetetrahydrofolate. 5,10-Methylenetetrahydrofolate + Glycine + H2O <=> Tetrahydrofolate + L-Serine (R00945, EC 2.1.2.1). Catalysed by glycine hydroxymethyltransferase: glyA (D7S_00607).
Step 2: 5,10-Methylenetetrahydrofolate <=> 5,10-Methenyltetrahydrofolate. 5,10-Methylenetetrahydrofolate + NADP+ <=> 5,10-Methenyltetrahydrofolate + NADPH (R01220, EC 1.5.1.5). Catalysed by methylenetetrahydrofolate dehydrogenase (NADP+) / methenyltetrahydrofolate cyclohydrolase: D7S_01280.
Step 3: 5,10-Methenyltetrahydrofolate <=> 10-Formyltetrahydrofolate. 5,10-Methenyltetrahydrofolate + H2O <=> 10-Formyltetrahydrofolate + H+ (R01655, EC 3.5.4.9). Catalysed by methylenetetrahydrofolate dehydrogenase (NADP+) / methenyltetrahydrofolate cyclohydrolase: D7S_01280.
Step 4: 10-Formyltetrahydrofolate => Tetrahydrofolate. Reaction R00943. No gene is listed for this step.

[Coenzyme A biosynthesis, pantothenate => CoA (module M00120, partly present)]
Step 1: Pantothenate => D-4'-Phosphopantothenate. ATP + Pantothenate <=> ADP + D-4'-Phosphopantothenate (R03018, EC 2.7.1.33). Catalysed by type I pantothenate kinase: D7S_00881.
Step 2: D-4'-Phosphopantothenate => (R)-4'-Phosphopantothenoyl-L-cysteine. Reaction R04230 or R04231. No gene is listed for this step.
Step 3: (R)-4'-Phosphopantothenoyl-L-cysteine => Pantetheine 4'-phosphate. Reaction R03269. No gene is listed for this step.
Step 4: Pantetheine 4'-phosphate => Dephospho-CoA. ATP + Pantetheine 4'-phosphate <=> Diphosphate + Dephospho-CoA (R03035, EC 2.7.7.3). Catalysed by pantetheine-phosphate adenylyltransferase: coaD (D7S_00860).
Step 5: Dephospho-CoA => CoA. ATP + Dephospho-CoA <=> ADP + CoA (R00130, EC 2.7.1.24). Catalysed by dephospho-CoA kinase: D7S_03345.

[Glutathione biosynthesis, glutamate => glutathione (module M00118, partly present)]
Step 1: L-Glutamate => gamma-L-Glutamyl-L-cysteine. ATP + L-Glutamate + L-Cysteine <=> ADP + Orthophosphate + gamma-L-Glutamyl-L-cysteine (R00894, EC 6.3.2.2). Catalysed by glutamate---cysteine ligase: D7S_01690.
Step 2: gamma-L-Glutamyl-L-cysteine => Glutathione. ATP + gamma-L-Glutamyl-L-cysteine + Glycine <=> ADP + Orthophosphate + Glutathione (R00497, EC 6.3.2.3). Catalysed by glutamate---cysteine ligase / glutathione synthase: D7S_01690.

[Further reactions]
- Uroporphyrinogen III => Precorrin 2. 2 S-Adenosyl-L-methionine + Uroporphyrinogen III <=> 2 S-Adenosyl-L-homocysteine + Precorrin 2 (R03194, EC 2.1.1.107). Catalysed by uroporphyrin-III C-methyltransferase: D7S_00975.
- Adenylyl-[sulfur-carrier protein] => Thiocarboxy-[sulfur-carrier protein]. [Enzyme]-S-sulfanylcysteine + Adenylyl-[sulfur-carrier protein] + Reduced acceptor <=> AMP + Thiocarboxy-[sulfur-carrier protein] + [Enzyme]-cysteine + Acceptor (R07461, EC 2.8.1.4). Catalysed by tRNA uracil 4-sulfurtransferase: D7S_00102.
- 4-Amino-2-methyl-5-(phosphooxymethyl)pyrimidine => 4-Amino-5-hydroxymethyl-2-methylpyrimidine diphosphate. ATP + 4-Amino-2-methyl-5-(phosphooxymethyl)pyrimidine <=> ADP + 4-Amino-5-hydroxymethyl-2-methylpyrimidine diphosphate (R04509, EC 2.7.4.7). Catalysed by hydroxymethylpyrimidine/phosphomethylpyrimidine kinase: D7S_02131.
- Thiamin monophosphate => Thiamin diphosphate. ATP + Thiamin monophosphate <=> ADP + Thiamin diphosphate (R00617, EC 2.7.4.16). Catalysed by thiamine-monophosphate kinase: D7S_02387.
- Chorismate <=> 4-Hydroxybenzoate. 4-Hydroxybenzoate + Pyruvate <=> Chorismate (R01302, EC 4.1.3.40). Catalysed by chorismate lyase: D7S_01779.
- Coproporphyrin III => Fe-coproporphyrin III. Fe-coproporphyrin III + 2 H+ <=> Coproporphyrin III + Fe2+ (R11329, EC 4.99.1.9). Catalysed by protoporphyrin/coproporphyrin ferrochelatase: hemH.
- L-Formylkynurenine => L-Kynurenine. L-Formylkynurenine + H2O <=> Formate + L-Kynurenine (R01959, EC 3.5.1.9). Catalysed by arylformamidase: D7S_01608.
- D-Fructose 6-phosphate => D-Mannose 6-phosphate. D-Mannose 6-phosphate <=> D-Fructose 6-phosphate (R00772, EC 5.3.1.8). Catalysed by mannose-6-phosphate isomerase: D7S_00435.
- D-Glucose 1-phosphate => UDP-glucose. UTP + D-Glucose 1-phosphate <=> Diphosphate + UDP-glucose (R00289, EC 2.7.7.9). Catalysed by UTP--glucose-1-phosphate uridylyltransferase: D7S_01020.
- 2-Oxo-3-hydroxy-4-phosphobutanoate <=> O-Phospho-4-hydroxy-L-threonine. O-Phospho-4-hydroxy-L-threonine + 2-Oxoglutarate <=> 2-Oxo-3-hydroxy-4-phosphobutanoate + L-Glutamate (R05085, EC 2.6.1.52). Catalysed by phosphoserine aminotransferase: D7S_00500.
- Pyridoxine phosphate => Pyridoxal phosphate. Pyridoxine phosphate + Oxygen <=> Hydrogen peroxide + Pyridoxal phosphate (R00278, EC 1.4.3.5). Catalysed by pyridoxamine 5'-phosphate oxidase: D7S_01767.
- L-Valine <=> 3-Methyl-2-oxobutanoic acid. L-Valine + 2-Oxoglutarate <=> 3-Methyl-2-oxobutanoic acid + L-Glutamate (R01214, EC 2.6.1.42). Catalysed by branched-chain amino acid aminotransferase: D7S_00229.
- 8-Amino-7-(carboxyamino)nonanoate => Dethiobiotin. 8-Amino-7-(carboxyamino)nonanoate + ATP <=> Dethiobiotin + ADP + Orthophosphate (R12934, EC 6.3.3.3). Catalysed by dethiobiotin synthetase: D7S_00012, D7S_01180.
- Chorismate => 4-Amino-4-deoxychorismate. Chorismate + L-Glutamine <=> 4-Amino-4-deoxychorismate + L-Glutamate (R01716, EC 2.6.1.85). Catalysed by para-aminobenzoate synthetase component II: D7S_02329; para-aminobenzoate synthetase component I: D7S_02328.
- 4-Amino-4-deoxychorismate => 4-Aminobenzoate. 4-Amino-4-deoxychorismate <=> 4-Aminobenzoate + Pyruvate (R05553, EC 4.1.3.38). Catalysed by 4-amino-4-deoxychorismate lyase: D7S_02327.
- Phylloquinone => Phylloquinol. Phylloquinone + NADH + H+ <=> Phylloquinol + NAD+ (R03816, EC 1.6.5.2). Catalysed by NAD(P)H dehydrogenase (quinone): D7S_02425; NAD(P)H dehydrogenase (quinone): D7S_03085.
- GTP => 7,8-Dihydroneopterin 3'-triphosphate. GTP + H2O <=> 7,8-Dihydroneopterin 3'-triphosphate + Formate (R00424, EC 3.5.4.16). Catalysed by GTP cyclohydrolase IA: folE.
- 7,8-Dihydroneopterin 3'-triphosphate => 6-Pyruvoyltetrahydropterin. 7,8-Dihydroneopterin 3'-triphosphate <=> 6-Pyruvoyltetrahydropterin + Triphosphate (R04286, EC 4.2.3.12). Catalysed by 6-pyruvoyltetrahydropterin/6-carboxytetrahydropterin synthase: D7S_00549.
- Menaquinone => Menaquinol. Menaquinone + H+ + NADH <=> Menaquinol + NAD+ (R02964, EC 1.6.5.2). Catalysed by NAD(P)H dehydrogenase (quinone): D7S_02425; NAD(P)H dehydrogenase (quinone): D7S_03085.
- NAD+ => NADP+. ATP + NAD+ <=> ADP + NADP+ (R00104, EC 2.7.1.23). Catalysed by NAD+ kinase: ppnK (D7S_01530).
- Dihydrofolate <=> Folate. Dihydrofolate + NAD+ <=> Folate + NADH + H+ (R02235, EC 1.5.1.3). Catalysed by dihydrofolate reductase: D7S_01169.
- Folate => Tetrahydrofolate. Tetrahydrofolate + 2 NAD+ <=> Folate + 2 NADH + 2 H+ (R00937, EC 1.5.1.3). Catalysed by dihydrofolate reductase: D7S_01169.
- Tetrahydrofolate <=> THF-L-glutamate. ATP + Tetrahydrofolate + L-Glutamate <=> ADP + Orthophosphate + THF-L-glutamate (R00942, EC 6.3.2.17). Catalysed by dihydrofolate synthase / folylpolyglutamate synthase: D7S_02353.
- Folate => Tetrahydrofolate. Tetrahydrofolate + 2 NADP+ <=> Folate + 2 NADPH + 2 H+ (R00940, EC 1.5.1.3). Catalysed by dihydrofolate reductase: D7S_01169.
- Dihydrofolate <=> Folate. Dihydrofolate + NADP+ <=> Folate + NADPH + H+ (R02236, EC 1.5.1.3). Catalysed by dihydrofolate reductase: D7S_01169.
- 4-Amino-5-hydroxymethyl-2-methylpyrimidine => 4-Amino-2-methyl-5-(phosphooxymethyl)pyrimidine. ATP + 4-Amino-5-hydroxymethyl-2-methylpyrimidine <=> ADP + 4-Amino-2-methyl-5-(phosphooxymethyl)pyrimidine (R03471, EC 2.7.1.49). Catalysed by hydroxymethylpyrimidine/phosphomethylpyrimidine kinase: D7S_02131.
- Enzyme N6-(dihydrolipoyl)lysine <=> Enzyme N6-(lipoyl)lysine. Enzyme N6-(dihydrolipoyl)lysine + NAD+ <=> Enzyme N6-(lipoyl)lysine + NADH + H+ (R07618, EC 1.8.1.4). Catalysed by dihydrolipoyl dehydrogenase: D7S_00311.
- Pyridoxal <=> Pyridoxal phosphate. ATP + Pyridoxal <=> ADP + Pyridoxal phosphate (R00174, EC 2.7.1.35). Catalysed by pyridoxine kinase: D7S_00476.
- L-Methionine => S-Adenosyl-L-methionine. Orthophosphate + Diphosphate + S-Adenosyl-L-methionine <=> ATP + L-Methionine + H2O (R00177, EC 2.5.1.6). Catalysed by S-adenosylmethionine synthetase: D7S_01923.
- Pyridoxine <=> Pyridoxine phosphate. ATP + Pyridoxine <=> ADP + Pyridoxine phosphate (R01909, EC 2.7.1.35). Catalysed by pyridoxine kinase: D7S_00476.
- L-Cysteine => [Enzyme]-S-sulfanylcysteine. [Enzyme]-cysteine + L-Cysteine <=> [Enzyme]-S-sulfanylcysteine + L-Alanine (R07460, EC 2.8.1.7). Catalysed by cysteine desulfurase: D7S_00704.
- 7,8-Dihydrobiopterin => Tetrahydrobiopterin. Tetrahydrobiopterin + NADP+ <=> 7,8-Dihydrobiopterin + NADPH + H+ (R11765, EC 1.5.1.3). Catalysed by dihydrofolate reductase: D7S_01169.
- THF-polyglutamate <=> THF-polyglutamate. ATP + THF-polyglutamate(n) + L-Glutamate <=> ADP + Orthophosphate + THF-polyglutamate(n+1) (R04241, EC 6.3.2.17). Catalysed by dihydrofolate synthase / folylpolyglutamate synthase: D7S_02353.

[Modules complete in this genome]
- Riboflavin biosynthesis, plants and bacteria, GTP => riboflavin/FMN/FAD (M00125)
- Tetrahydrofolate biosynthesis, GTP => THF (M00126)
- Adenine ribonucleotide biosynthesis, IMP => ADP,ATP (M00049)
- Pyrimidine ribonucleotide biosynthesis, UMP => UDP/UTP,CDP/CTP (M00052)
- Heme biosynthesis, plants and bacteria, glutamate => heme (M00121)
- Biotin biosynthesis, pimeloyl-ACP/CoA => biotin (M00123)
- Pimeloyl-ACP biosynthesis, BioC-BioH pathway, malonyl-ACP => pimeloyl-ACP (M00572)
- Lipoic acid biosynthesis, plants and bacteria, octanoyl-ACP => dihydrolipoyl-E2/H (M00881)
- Molybdenum cofactor biosynthesis, GTP => molybdenum cofactor (M00880)
